A KEGG organism pathway
Organism: Coxiella burnetii RSA 493 (Prokaryotes > Bacteria > other Gammaproteobacteria > Coxiella)
Projected from a reference pathway through KEGG orthologs, so not all of it need apply to this organism.

## Reaction sequence 1
Step 1: ADP => dADP. dADP + Thioredoxin disulfide + H2O <=> Thioredoxin + ADP (R02017, EC 1.17.4.1). Catalysed by ribonucleoside-diphosphate reductase alpha chain: nrdA (CBU_1553); ribonucleoside-diphosphate reductase beta chain: nrdB (CBU_1554).
Step 2: dADP <=> dATP. ATP + dADP <=> ADP + dATP (R01137, EC 2.7.4.6). Catalysed by nucleoside-diphosphate kinase: ndk (CBU_1258).
Step 3: New starting compound: GDP => dGDP. dGDP + Thioredoxin disulfide + H2O <=> GDP + Thioredoxin (R02019, EC 1.17.4.1). Catalysed by ribonucleoside-diphosphate reductase alpha chain: nrdA; ribonucleoside-diphosphate reductase beta chain: nrdB.
Step 4: dGDP <=> dGTP. ATP + dGDP <=> ADP + dGTP (R01857, EC 2.7.4.6). Catalysed by nucleoside-diphosphate kinase: ndk.
Step 5: New starting compound: CDP => dCDP. dCDP + Thioredoxin disulfide + H2O <=> Thioredoxin + CDP (R02024, EC 1.17.4.1). Catalysed by ribonucleoside-diphosphate reductase alpha chain: nrdA; ribonucleoside-diphosphate reductase beta chain: nrdB.
Step 6: dCDP <=> dCTP. ATP + dCDP <=> ADP + dCTP (R02326, EC 2.7.4.6). Catalysed by nucleoside-diphosphate kinase: ndk.
Step 7: New starting compound: UDP <=> dUDP. dUDP + Thioredoxin disulfide + H2O <=> Thioredoxin + UDP (R02018, EC 1.17.4.1). Catalysed by ribonucleoside-diphosphate reductase alpha chain: nrdA; ribonucleoside-diphosphate reductase beta chain: nrdB.
Step 8: dUDP <=> dUTP. ATP + dUDP <=> ADP + dUTP (R02331, EC 2.7.4.6). Catalysed by nucleoside-diphosphate kinase: ndk.

## Reaction sequence 2
Step 1: UDP <=> dUDP. Reaction R02018 (nrdA, nrdB), as in step 7 of reaction sequence 1.
Step 2: dUDP <=> dUTP. Reaction R02331 (ndk), as in step 8 of reaction sequence 1.
Step 3: dUTP => dUMP. dUTP + H2O <=> dUMP + Diphosphate (R02100, EC 3.6.1.23). Catalysed by dUTP diphosphatase: dut (CBU_0293).
Step 4: dUMP => dTMP. dUMP + 5,10-Methylenetetrahydrofolate <=> Dihydrofolate + dTMP (R02101, EC 2.1.1.45). Catalysed by thymidylate synthase: thyA (CBU_1547).
Step 5: dTMP => dTDP. ATP + dTMP <=> ADP + dTDP (R02094, EC 2.7.4.9). Catalysed by dTMP kinase: tmk (CBU_0499).
Step 6: dTDP <=> dTTP. ATP + dTDP <=> ADP + dTTP (R02093, EC 2.7.4.6). Catalysed by nucleoside-diphosphate kinase: ndk.

## Reaction sequence 3
Step 1: IMP => Xanthosine 5'-phosphate. IMP + NAD+ + H2O <=> Xanthosine 5'-phosphate + NADH + H+ (R01130, EC 1.1.1.205). Catalysed by IMP dehydrogenase: guaB (CBU_1342).
Step 2: Xanthosine 5'-phosphate => GMP. ATP + Xanthosine 5'-phosphate + Ammonia <=> AMP + Diphosphate + GMP (R01230, EC 6.3.5.2). Catalysed by GMP synthase (glutamine-hydrolysing): CBU_0769, guaA (CBU_1341). Alternatively: ATP + Xanthosine 5'-phosphate + L-Glutamine + H2O <=> AMP + Diphosphate + GMP + L-Glutamate (R01231, EC 6.3.5.2). Catalysed by GMP synthase (glutamine-hydrolysing): CBU_0769, guaA.
Step 3: GMP <=> GDP. ATP + GMP <=> ADP + GDP (R00332, EC 2.7.4.8). Catalysed by guanylate kinase: gmk (CBU_0301).
Step 4: GDP <=> GTP. ATP + GDP <=> ADP + GTP (R00330, EC 2.7.4.6). Catalysed by nucleoside-diphosphate kinase: ndk.

## Reaction sequence 4
Step 1: UMP <=> UDP. ATP + UMP <=> ADP + UDP (R00158, EC 2.7.4.22). Catalysed by uridylate kinase: pyrH (CBU_1384).
Step 2: UDP <=> UTP. ATP + UDP <=> ADP + UTP (R00156, EC 2.7.4.6). Catalysed by nucleoside-diphosphate kinase: ndk.
Step 3: UTP => CTP. ATP + UTP + Ammonia <=> ADP + Orthophosphate + CTP (R00571, EC 6.3.4.2). Catalysed by CTP synthase: pyrG (CBU_1682). Alternatively: ATP + UTP + L-Glutamine + H2O <=> ADP + Orthophosphate + CTP + L-Glutamate (R00573, EC 6.3.4.2). Catalysed by CTP synthase: pyrG.
Step 4: CTP <=> CDP. ATP + CDP <=> ADP + CTP (R00570, EC 2.7.4.6). Catalysed by nucleoside-diphosphate kinase: ndk.

## Reaction sequence 5
Step 1: IMP => N6-(1,2-Dicarboxyethyl)-AMP. GTP + IMP + L-Aspartate <=> GDP + Orthophosphate + N6-(1,2-Dicarboxyethyl)-AMP (R01135, EC 6.3.4.4). Catalysed by adenylosuccinate synthase: purA (CBU_0998).
Step 2: N6-(1,2-Dicarboxyethyl)-AMP => AMP. N6-(1,2-Dicarboxyethyl)-AMP <=> Fumarate + AMP (R01083, EC 4.3.2.2). Catalysed by adenylosuccinate lyase: purB (CBU_0824).
Step 3: AMP <=> ADP. ATP + AMP <=> 2 ADP (R00127, EC 2.7.4.3). Catalysed by adenylate kinase: adk (CBU_0454).
Step 4: ADP <=> ATP. ATP + NDP <=> ADP + Nucleoside triphosphate (R00331, EC 2.7.4.6). Catalysed by nucleoside-diphosphate kinase: ndk.

## Reaction sequence 6 (genes listed for only part of it)
Step 1: AMP => IMP. Reaction R00181. No gene is listed for this step.
Step 2: IMP => Inosine. IMP + H2O <=> Inosine + Orthophosphate (R01126, EC 3.1.3.5). Catalysed by 5'-nucleotidase: CBU_1233; 5'/3'-nucleotidase: surE (CBU_1671).
Step 3: From the substrate of step 1: AMP => Adenosine. AMP + H2O <=> Adenosine + Orthophosphate (R00183, EC 3.1.3.5). Catalysed by 5'-nucleotidase: CBU_1233; 5'/3'-nucleotidase: surE.
Step 4: Adenosine => Inosine. Adenosine + H2O <=> Inosine + Ammonia (R01560, EC 3.5.4.4). Catalysed by purine-nucleoside/S-methyl-5'-thioadenosine phosphorylase / adenosine deaminase: CBU_0756.
Step 5: Inosine <=> Hypoxanthine. Inosine + Orthophosphate <=> Hypoxanthine + alpha-D-Ribose 1-phosphate (R01863, EC 2.4.2.1). Catalysed by purine-nucleoside phosphorylase: xapA (CBU_0016); purine-nucleoside/S-methyl-5'-thioadenosine phosphorylase / adenosine deaminase: CBU_0756.
Step 6: Hypoxanthine => Xanthine. Reaction R01768 or R01769. No gene is listed for this step.
Step 7: Xanthine => Urate. Reaction R02103 or R02107. No gene is listed for this step.

## Reaction sequence 7 (genes listed for only part of it)
Step 1: GMP => Guanosine. GMP + H2O <=> Guanosine + Orthophosphate (R01227, EC 3.1.3.5). Catalysed by 5'-nucleotidase: CBU_1233; 5'/3'-nucleotidase: surE.
Step 2: Guanosine <=> Guanine. Guanosine + Orthophosphate <=> Guanine + alpha-D-Ribose 1-phosphate (R02147, EC 2.4.2.1). Catalysed by purine-nucleoside phosphorylase: xapA; purine-nucleoside/S-methyl-5'-thioadenosine phosphorylase / adenosine deaminase: CBU_0756.
Step 3: Guanine => Xanthine. Guanine + H2O <=> Xanthine + Ammonia (R01676, EC 3.5.4.3). Catalysed by guanine deaminase: CBU_0415, CBU_1374.
Step 4: Xanthine => Urate. Reaction R02103 or R02107. No gene is listed for this step.

## Further reactions
Hypoxanthine => IMP. IMP + Diphosphate <=> Hypoxanthine + 5-Phospho-alpha-D-ribose 1-diphosphate (R01132, EC 2.4.2.8). Catalysed by hypoxanthine phosphoribosyltransferase: CBU_1074.
dGMP => Deoxyguanosine. dGMP + H2O <=> Deoxyguanosine + Orthophosphate (R01968, EC 3.1.3.5). Catalysed by 5'-nucleotidase: CBU_1233; 5'/3'-nucleotidase: surE.
Deoxyguanosine <=> Guanine. Deoxyguanosine + Orthophosphate <=> Guanine + 2-Deoxy-D-ribose 1-phosphate (R01969, EC 2.4.2.1). Catalysed by purine-nucleoside phosphorylase: xapA.
Guanine => GMP. GMP + Diphosphate <=> Guanine + 5-Phospho-alpha-D-ribose 1-diphosphate (R01229, EC 2.4.2.8). Catalysed by hypoxanthine phosphoribosyltransferase: CBU_1074.
dGMP <=> dGDP. ATP + dGMP <=> ADP + dGDP (R02090, EC 2.7.4.8). Catalysed by guanylate kinase: gmk.
UMP => Uridine. UMP + H2O <=> Uridine + Orthophosphate (R00963, EC 3.1.3.5). Catalysed by 5'-nucleotidase: CBU_1233; 5'/3'-nucleotidase: surE.
Uridine => UMP. ATP + Uridine <=> ADP + UMP (R00964, EC 2.7.1.48). Catalysed by uridine kinase: udk (CBU_0872).
Uridine => UMP. GTP + Uridine <=> GDP + UMP (R00968, EC 2.7.1.48). Catalysed by uridine kinase: udk.
Uridine <=> Uracil. Uridine + Orthophosphate <=> Uracil + alpha-D-Ribose 1-phosphate (R01876, EC 2.4.2.3). Catalysed by uridine phosphorylase: CBU_0735.
CMP => Cytidine. CMP + H2O <=> Cytidine + Orthophosphate (R00511, EC 3.1.3.5). Catalysed by 5'-nucleotidase: CBU_1233; 5'/3'-nucleotidase: surE.
Cytidine => CMP. ATP + Cytidine <=> ADP + CMP (R00513, EC 2.7.1.48). Catalysed by uridine kinase: udk.
CMP <=> CDP. ATP + CMP <=> ADP + CDP (R00512, EC 2.7.4.25). Catalysed by CMP/dCMP kinase: cmk (CBU_0527).
Cytidine => CMP. GTP + Cytidine <=> GDP + CMP (R00517, EC 2.7.1.48). Catalysed by uridine kinase: udk.
dUMP => dUDP. ATP + dUMP <=> ADP + dUDP (R02098, EC 2.7.4.9). Catalysed by dTMP kinase: tmk.
dUMP => Deoxyuridine. dUMP + H2O <=> Deoxyuridine + Orthophosphate (R02102, EC 3.1.3.5). Catalysed by 5'-nucleotidase: CBU_1233; 5'/3'-nucleotidase: surE.
Deoxyuridine => dUMP. ATP + Deoxyuridine <=> ADP + dUMP (R02099, EC 2.7.1.21). Catalysed by thymidine kinase: CBU_2069.
dCMP => Deoxycytidine. dCMP + H2O <=> Deoxycytidine + Orthophosphate (R01664, EC 3.1.3.5). Catalysed by 5'-nucleotidase: CBU_1233; 5'/3'-nucleotidase: surE.
dCMP <=> dCDP. ATP + dCMP <=> ADP + dCDP (R01665, EC 2.7.4.25). Catalysed by CMP/dCMP kinase: cmk.
dCTP => dUTP. dCTP + H2O <=> dUTP + Ammonia (R02325, EC 3.5.4.13). Catalysed by dCTP deaminase: CBU_1688.
dTMP => Thymidine. dTMP + H2O <=> Thymidine + Orthophosphate (R01569, EC 3.1.3.5). Catalysed by 5'-nucleotidase: CBU_1233; 5'/3'-nucleotidase: surE.
Thymidine => dTMP. ATP + Thymidine <=> ADP + dTMP (R01567, EC 2.7.1.21). Catalysed by thymidine kinase: CBU_2069.
Adenosine <=> Adenine. Adenosine + Orthophosphate <=> Adenine + alpha-D-Ribose 1-phosphate (R01561, EC 2.4.2.1). Catalysed by purine-nucleoside phosphorylase: xapA; purine-nucleoside/S-methyl-5'-thioadenosine phosphorylase / adenosine deaminase: CBU_0756.
Xanthine => Xanthosine 5'-phosphate. Xanthosine 5'-phosphate + Diphosphate <=> Xanthine + 5-Phospho-alpha-D-ribose 1-diphosphate (R02142, EC 2.4.2.8). Catalysed by hypoxanthine phosphoribosyltransferase: CBU_1074.
Xanthosine 5'-phosphate => Xanthosine. Xanthosine 5'-phosphate + H2O <=> Xanthosine + Orthophosphate (R02719, EC 3.1.3.5). Catalysed by 5'-nucleotidase: CBU_1233; 5'/3'-nucleotidase: surE.
Xanthosine <=> Xanthine. Xanthosine + Orthophosphate <=> Xanthine + alpha-D-Ribose 1-phosphate (R02297, EC 2.4.2.1). Catalysed by purine-nucleoside phosphorylase: xapA.
XTP => Xanthosine 5'-phosphate. XTP + H2O <=> Xanthosine 5'-phosphate + Diphosphate (R02720, EC 3.6.1.66). Catalysed by XTP/dITP diphosphohydrolase: CBU_0043.
dIDP <=> dITP. ATP + dIDP <=> ADP + dITP (R03530, EC 2.7.4.6). Catalysed by nucleoside-diphosphate kinase: ndk.
dITP => 2'-Deoxyinosine 5'-phosphate. dITP + H2O <=> 2'-Deoxyinosine 5'-phosphate + Diphosphate (R03531, EC 3.6.1.66). Catalysed by XTP/dITP diphosphohydrolase: CBU_0043.
2'-Deoxyinosine 5'-phosphate => Deoxyinosine. 2'-Deoxyinosine 5'-phosphate + H2O <=> Deoxyinosine + Orthophosphate (R12958, EC 3.1.3.5). Catalysed by 5'-nucleotidase: CBU_1233; 5'/3'-nucleotidase: surE.
Deoxyinosine <=> Hypoxanthine. Deoxyinosine + Orthophosphate <=> Hypoxanthine + 2-Deoxy-D-ribose 1-phosphate (R02748, EC 2.4.2.1). Catalysed by purine-nucleoside phosphorylase: xapA.
IDP <=> ITP. ATP + IDP <=> ADP + ITP (R00722, EC 2.7.4.6). Catalysed by nucleoside-diphosphate kinase: ndk.
dAMP <=> dADP. ATP + dAMP <=> ADP + dADP (R01547, EC 2.7.4.3). Catalysed by adenylate kinase: adk.
dAMP => Deoxyadenosine. dAMP + H2O <=> Deoxyadenosine + Orthophosphate (R02088, EC 3.1.3.5). Catalysed by 5'-nucleotidase: CBU_1233; 5'/3'-nucleotidase: surE.
Deoxyadenosine <=> Adenine. Deoxyadenosine + Orthophosphate <=> Adenine + 2-Deoxy-D-ribose 1-phosphate (R02557, EC 2.4.2.1). Catalysed by purine-nucleoside phosphorylase: xapA.

This pathway is Nucleotide metabolism - Coxiella burnetii RSA 493.
KEGG pathway cbu01232
Class: Pathway map

## Modules complete in this genome
Adenine ribonucleotide biosynthesis, IMP => ADP,ATP (M00049)
Guanine ribonucleotide biosynthesis, IMP => GDP,GTP (M00050)
Pyrimidine ribonucleotide biosynthesis, UMP => UDP/UTP,CDP/CTP (M00052)
Deoxyribonucleotide biosynthesis, ADP/GDP/CDP/UDP => dATP/dGTP/dCTP/dUTP (M00053)
Pyrimidine deoxyribonucleotide biosynthesis, UDP => dTTP (M00938)
